blankName (saracardoso/Metabolic_Models): Isolated
Organism: Homo sapiens
21 reactions and 474 genes.

1. MAR08643, EC 3.1.1.1, 3.1.1.84, 3.1.1.56
   cocaine + H2O -> benzoate + ecgonine-methyl ester + H+  (cytosol)
   Genes: CES5A or CES3 or CES2 or CES1

2. MAR08645, EC 3.1.1.84
   cocaine + H2O -> benzoate + ecgonine-methyl ester + H+  (endoplasmic reticulum)
   Genes: CES2 Closed in the default model.

3. MAR09465, EC 3.2.1.10
   H2O + isomaltose -> 2 glucose  (extracellular)
   Genes: SI
   Evidence: PMID 17194452 Closed in the default model.

4. MAR09474, EC 2.1.1.6
   hippurate + SAM -> H+ + O-methylhippurate + SAH  (cytosol)
   Genes: COMT or LRRC51 or TOMT
   Evidence: PMID 4436409 Closed in the default model.

5. MAR09483, EC 3.4.21.59
   2 H2O + kinetensin -> kinetensin 1-3 + kinetensin 4-8 + leucine  (extracellular)
   Genes: TPSD1 or TPSAB1 or TPSB2
   Evidence: PMID 1800960 Closed in the default model.

6. MAR09801, EC 2.7.1.81
   GTP + L-hydroxylysine <-> GDP + 5-Phosphonooxy-L-lysine  (cytosol)
   Genes: HYKK

7. MAR09807, EC 4.2.3.134
   H2O + 5-Phosphonooxy-L-lysine -> 2-aminoadipate 6-semialdehyde + H+ + NH3 + Pi  (cytosol)
   Genes: PHYKPL

8. MAR09556, EC 3.2.1.23
   H2O + lactose-6-phosphate -> lactose + Pi  (extracellular)
   Genes: LCT and GLB1L and GLB1 and TMPPE
   Evidence: PMID 3109378 Closed in the default model.

9. MAR09561
   H2O + retinyl palmitate -> H+ + palmitate + retinol  (extracellular)
   Genes: CLPS
   Evidence: PMID 10769148, 8017323

10. MAR09571, EC 2.3.2.2
   gamma-glutamyl-beta-cyanoalanine + H2O -> glutamate + H+ + L-3-cyanoalanine  (extracellular)
   Genes: GGT5 or GGT1 or GGTLC2 or GGT7 or GGT2P or GGT6 or GGTLC3
   Evidence: PMID 1968061 Closed in the default model.

11. MAR09572, EC 2.3.2.2
   glutamate + 2 H+ + L-3-cyanoalanine -> CO2 + gamma-glutamyl-3-aminopropiononitrile + H2O  (extracellular)
   Genes: GGT5 or GGT1 or GGTLC2 or GGT7 or GGT2P or GGT6 or GGTLC3
   Evidence: PMID 1968061 Closed in the default model.

12. Formation of Alanylalanine (MAR09798), EC 6.3.2.4
   ATP + 2 D-alanine -> ADP + H+ + Pi + D-alanyl-D-alanine  (cytosol) Closed in the default model.

13. Hydrolysis of Alanylalanine (MAR06861)
   H2O + D-alanyl-D-alanine <-> 2 alanine  (cytosol)
   Genes: CNDP2 or CNDP1
   Evidence: PMID 6993048, 4652039, 4919261, 20178671, 12473676

14. MAR09488, EC 2.7.11.19
   2 [phosphorylase B] + 4 ATP -> [phosphorylase A] + 4 ADP  (cytosol)
   Genes: (PHKA1 and PHKB and PHKG1) or PHKA2 or CALM2 or PHKG2 or CALM3 or CALM1 Closed in the default model.

15. MAR09489, EC 3.1.3.17
   [phosphorylase A] + 4 H2O -> 2 [phosphorylase B] + 4 H+ + 4 Pi  (cytosol) Closed in the default model.

16. MAR09493, EC 2.7.11.18
   MAM00190c + ATP -> [myosin light chain]-phosphate + ADP  (cytosol)
   Genes: MYLK or MYLK2 or OBSL1 or MYLK3 or MYLK4 Closed in the default model.

17. MAR09494, EC 3.1.3.53
   [myosin light chain]-phosphate + H2O -> MAM00190c + H+ + Pi  (cytosol) Closed in the default model.

18. MAR09516, EC 3.1.3.43
   [pyruvate dehydrogenase (acetyl transferring)]-phosphate + H2O -> [pyruvate dehydrogenase (acetyl transferring)] + Pi  (cytosol)
   Genes: PDP1 or PDP2 Closed in the default model.

19. MAR09517, EC 2.7.11.2
   [pyruvate dehydrogenase (acetyl transferring)] + ATP -> [pyruvate dehydrogenase (acetyl transferring)]-phosphate + ADP + H+  (cytosol)
   Genes: PDK4 or PDK2 or PDK3 or PDK1 Closed in the default model.

20. MAR09577, EC 2.7.11.1, 2.7.11.8, 2.7.11.9, 2.7.11.10, 2.7.11.11, 2.7.11.12, 2.7.11.13, 2.7.11.17, 2.7.11.21, 2.7.11.22, 2.7.11.24, 2.7.11.25, 2.7.11.30, 2.7.12.1, 2.7.12.2
   [protein] + ATP -> ADP + phosphoprotein  (cytosol)
   Genes: (TGFBR1 and TGFBR2) or (IKBKB and CHUK) or (TRPM7 and TRPM6) or (CSNK2A2 and CSNK2A1) or (CDK8 and CDK19) or (RAF1 and BRAF) or CAMKK1 or PRKAR2B or MAP3K14 or MAP3K9 or CDKL3 or MARK4 or CDKL5 or CAMK1G or CDK11A or DYRK4 or MAP4K3 or MAP4K5 or CLK1 or PRKCH or VRK2 or MAP2K3 or DAPK2 or TRIO or MAPK9 or EIF2AK2 or CDK14 or CAMK2B or RIOK2 or CDK17 or WNK1 or HIPK2 or PKN2 or MAP2K4 or SLK or PRKCQ or CDK13 or PRKCZ or ROCK1 or MAST4 or MAPK6 or TESK2 or CSNK2A2 or CAMK2A or MAP4K4 or RPS6KA2 or MYO3B or PRKACA or RPS6KA6 or SPEG or MARK2 or STK10 or MAP3K13 or NUAK1 or MARK3 or MAP2K7 or PAK3 or ARAF or MKNK1 or MOK or STK17B or ULK2 or MAP3K4 or MAST2 or EIF2AK1 or NLK or AURKA or MAPKAPK5 or IRAK3 or MAP3K20 or MAP3K1 or MYO3A or SRPK1 or CDC7 or MAST3 or MKNK2 or MAPK1 or CDKL1 or VRK1 or RPS6KA5 or SGK2 or STK4 or CSNK2A1 or PAK5 or RIOK3 or PIM2 or CDK16 or STK24 or MAPK3 or SGK3 or RIPK2 or STK3 or MAP4K1 or DMPK or VRK3 or AURKC or DYRK1B or AKT2 or PRKD2 or MAST1 or CDK6 or PRKAG2 or LIMK1 or TESK1 or MAPK8 or BMPR1A or MAP3K8 or RPS6KB1 or PRKAR1A or MAP2K6 or MAPK10 or HIPK3 or CAMKK2 or MAK or MAPK14 or STK38 or CILK1 or PRP4K or TTK or CERT1 or CLK4 or CSNK1A1 or PRKAR2A or NEK11 or MAPKAPK3 or ACVR2B or NEK4 or ACVR1 or STK16 or PASK or STK25 or PRKD3 or AAK1 or MARK1 or AKT3 or CDK18 or NEK2 or RPS6KA1 or STK11 or SGK1 or NEK6 or NEK9 or MASTL or ACVR2A or CIT or PKN1 or CDK2 or ACVR1C or RIOK1 or GTF2F1 or STK35 or WNK4 or PRKCG or MAP2K2 or DYRK2 or PKMYT1 or EIF2AK4 or RIPK3 or PRKCSH or STK33 or PAK4 or MAP3K10 or PNCK or LATS1 or PRKAB2 or PRKAA1 or DSTYK or DCLK1 or CSNK1G2 or CDK7 or IRAK2 or CAMK1 or ROCK2 or ERN2 or STK26 or TAOK3 or SRPK2 or MAP3K7 or AMHR2 or CDK4 or ACVR1B or NEK3 or RPS6KC1 or CDK9 or PIM1 or RIPK1 or NEK1 or MAP2K5 or PAK6 or CDK15 or PRKG2 or BMPR1B or BMP2K or CDKL2 or ACVRL1 or MAP3K12 or TSSK4 or ULK3 or PDPK1 or MINK1 or CSNK1D or MAPK4 or HUNK or AKT1 or PLK4 or MAP3K6 or PRKACB or DYRK3 or MAP3K21 or CDC42BPA or CAMK2D or PLK2 or MYLK4 or TLK2 or CASK or TAF1 or PSKH2 or CAMK2G or PAK1 or ATM or CHEK1 or TAOK2 or LATS2 or CSNK1G3 or NEK7 or UHMK1 or CAMK4 or STK32B or PRKCA or LRRK1 or TNIK or TTN or CDK20 or MAPK13 or BUB1B or SMG1 or DYRK1A or PINK1 or PSKH1 or KALRN or PKN3 or BRSK1 or TAOK1 or SIK3 or NEK8 or RPS6KA4 or PRKAA2 or TSSK3 or MAPKAPK2 or HIPK1 or STK36 or NUAK2 or PRKCI or SNRK or PRKCD or STK17A or CDK5 or FASTK or PRKACG or WNK2 or MELK or STK32C or ILK or WEE1 or MAPK7 or PRKCB or PLK1 or CDK12 or DAPK3 or ULK4 or MAP4K2 or PBK or MLKL or MAP2K1 or CSNK1G1 or STK32A or BUB1 or MAP3K2 or SIK2 or CDK1 or DCLK2 or PRKCE or CDC42BPG or EIF2AK3 or TP53RK or MOS or OXSR1 or MAP3K11 or PLK3 or BRSK2 or ATR or RPS6KB2 or CLK2 or ULK1 or RPS6KA3 or TSSK6 or ERN1 or GAK or AURKB or CLK3 or CSNK1A1L or PAK2 or MAP3K15 or MAPK15 or LMTK1 or LIMK2 or CAMK1D or RIPK4 or TBK1 or CHEK2 or PRKX or IRAK1 or PRKD1 or SRPK3 or CDK10 or MAPK11 or PRKG1 or BCR or MAPK12 or PRKAR1B or SBK1 or LRRK2 or STK31 or PIK3R4 or WNK3 or DAPK1 or NEK5 or MAP3K5 or IRAK4 or PIM3 or TLK1 or STK39 or CDC42BPB or MAP3K3 or BMPR2 or WHR1 or CSNK2B or CDKL4 or TSSK2 or STK38L or TSSK1B or CSNK1E or WEE2 or CDK11B or CDK3 or PRKDC or IKBKE Closed in the default model.

21. MAR09578, EC 3.1.3.16
   H2O + phosphoprotein -> [protein] + H+ + Pi  (cytosol)
   Genes: (PPP3CA and PPP3R1) or (PPP2R1A and PPP2CA) or (PPP2CB and PPP2R1A and PPP2R2A) or PPP5C or PHLPP2 or CTDP1 or PPP2R3A or PPP2R2C or DUSP13B or DUSP12 or PHLPP1 or SSH1 or PPEF1 or PPM1F or CDKN3 or PPM1A or PPP3CB or DUSP3 or PTPMT1 or DUSP16 or EPM2A or DUSP22 or PPM1G or PPP6C or PPP1R3C or DUSP1 or DUSP4 or PPP3CC or RPAP2 or STYXL1 or DUSP9 or PPP1R1B or ILKAP or DUSP26 or PPP1R1A or PPP2R1B or PPM1B or DUSP5 or DUSP6 or SSH2 or DUSP10 or DUSP11 or CTDSP1 or CTDSPL or DUSP15 or PPP4C or PPP1R3A or PPEF2 or PPP2R2B or DUSP2 or DUSP23 or SSU72 or DUSP19 or PPM1K or DUSP7 or PPM1M or UBLCP1 or DUSP18 or PPP2R3B or PPM1D or PPP1CA or SSH3 or PPM1E or CTDSP2 or PPP1R2 or DUSP8 or PPP1CC or PPP3R2 or DUSP28 or DUSP29 or DUSP21 or STYXL2 or PPP1CB or PGAM5 or DUSP14 Closed in the default model.